# Metabolic pathways - Coccomyxa subellipsoidea (part 3 of 11)
KEGG pathway csl01100
Organism: Coccomyxa subellipsoidea (Eukaryotes > Plants > Green algae > Trebouxiophyceae)
Genes are placed on KEGG's reference pathway by orthology. The organism may not use every step.

Leucine degradation, leucine => acetoacetate + acetyl-CoA (module M00036, complete in this genome)
3. [Dihydrolipoyllysine-residue (2-methylpropanoyl)transferase] S-(3-methylbutanoyl)dihydrolipoyllysine <=> 3-Methylbutanoyl-CoA + Enzyme N6-(dihydrolipoyl)lysine. 3-Methylbutanoyl-CoA + Enzyme N6-(dihydrolipoyl)lysine <=> CoA + [Dihydrolipoyllysine-residue (2-methylpropanoyl)transferase] S-(3-methylbutanoyl)dihydrolipoyllysine (R04097, EC 2.3.1.168). Catalysed by 2-oxoisovalerate dehydrogenase E2 component (dihydrolipoyl transacylase): COCSUDRAFT_55557.
4. Enzyme N6-(dihydrolipoyl)lysine <=> Enzyme N6-(lipoyl)lysine. Reaction R07618 (COCSUDRAFT_35270, COCSUDRAFT_67663), as in step 6 of module M00009.
5. From the product of step 3: 3-Methylbutanoyl-CoA <=> 3-Methylcrotonyl-CoA. 3-Methylbutanoyl-CoA + FAD <=> 3-Methylcrotonyl-CoA + FADH2 (R04095, EC 1.3.8.4, 1.3.8.7). Catalysed by acyl-CoA dehydrogenase: COCSUDRAFT_36129; isovaleryl-CoA dehydrogenase: COCSUDRAFT_53625.
6. 3-Methylcrotonyl-CoA <=> 3-Methylglutaconyl-CoA. ATP + 3-Methylcrotonyl-CoA + HCO3- <=> ADP + Orthophosphate + 3-Methylglutaconyl-CoA (R04138, EC 6.4.1.4). Catalysed by 3-methylcrotonyl-CoA carboxylase alpha subunit: COCSUDRAFT_20113; 3-methylcrotonyl-CoA carboxylase beta subunit: COCSUDRAFT_38395.
7. 3-Methylglutaconyl-CoA <=> (S)-3-Hydroxy-3-methylglutaryl-CoA. (S)-3-Hydroxy-3-methylglutaryl-CoA <=> 3-Methylglutaconyl-CoA + H2O (R02085, EC 4.2.1.18). Catalysed by methylglutaconyl-CoA hydratase: COCSUDRAFT_6243, COCSUDRAFT_67198.
8. (S)-3-Hydroxy-3-methylglutaryl-CoA <=> Acetoacetate. (S)-3-Hydroxy-3-methylglutaryl-CoA <=> Acetyl-CoA + Acetoacetate (R01360, EC 4.1.3.4). Catalysed by hydroxymethylglutaryl-CoA lyase: COCSUDRAFT_22551.

C5 isoprenoid biosynthesis, non-mevalonate pathway (module M00096, complete in this genome)
1. D-Glyceraldehyde 3-phosphate + Pyruvate <=> 1-Deoxy-D-xylulose 5-phosphate. Pyruvate + D-Glyceraldehyde 3-phosphate <=> 1-Deoxy-D-xylulose 5-phosphate + CO2 (R05636, EC 2.2.1.7). Catalysed by 1-deoxy-D-xylulose-5-phosphate synthase: COCSUDRAFT_16525.
2. 1-Deoxy-D-xylulose 5-phosphate <=> 2-C-Methyl-D-erythritol 4-phosphate. 2-C-Methyl-D-erythritol 4-phosphate + NADP+ <=> 1-Deoxy-D-xylulose 5-phosphate + NADPH + H+ (R05688, EC 1.1.1.267). Catalysed by 1-deoxy-D-xylulose-5-phosphate reductoisomerase: COCSUDRAFT_47418.
3. 2-C-Methyl-D-erythritol 4-phosphate <=> 4-(Cytidine 5'-diphospho)-2-C-methyl-D-erythritol. 2-C-Methyl-D-erythritol 4-phosphate + CTP <=> 4-(Cytidine 5'-diphospho)-2-C-methyl-D-erythritol + Diphosphate (R05633, EC 2.7.7.60). Catalysed by 2-C-methyl-D-erythritol 4-phosphate cytidylyltransferase: COCSUDRAFT_35670.
4. 4-(Cytidine 5'-diphospho)-2-C-methyl-D-erythritol <=> 2-Phospho-4-(cytidine 5'-diphospho)-2-C-methyl-D-erythritol. 4-(Cytidine 5'-diphospho)-2-C-methyl-D-erythritol + ATP <=> 2-Phospho-4-(cytidine 5'-diphospho)-2-C-methyl-D-erythritol + ADP (R05634, EC 2.7.1.148). Catalysed by 4-diphosphocytidyl-2-C-methyl-D-erythritol kinase: COCSUDRAFT_35952.
5. 2-Phospho-4-(cytidine 5'-diphospho)-2-C-methyl-D-erythritol <=> 2-C-Methyl-D-erythritol 2,4-cyclodiphosphate. 2-Phospho-4-(cytidine 5'-diphospho)-2-C-methyl-D-erythritol <=> 2-C-Methyl-D-erythritol 2,4-cyclodiphosphate + CMP (R05637, EC 4.6.1.12). Catalysed by 2-C-methyl-D-erythritol 2,4-cyclodiphosphate synthase: COCSUDRAFT_18339.
6. 2-C-Methyl-D-erythritol 2,4-cyclodiphosphate <=> 1-Hydroxy-2-methyl-2-butenyl 4-diphosphate. 2-C-Methyl-D-erythritol 2,4-cyclodiphosphate + 2 Reduced ferredoxin <=> 1-Hydroxy-2-methyl-2-butenyl 4-diphosphate + H2O + 2 Oxidized ferredoxin (R08689, EC 1.17.7.1). Catalysed by (E)-4-hydroxy-3-methylbut-2-enyl-diphosphate synthase: COCSUDRAFT_27377. Alternatively: 1-Hydroxy-2-methyl-2-butenyl 4-diphosphate + H2O + Oxidized flavodoxin <=> 2-C-Methyl-D-erythritol 2,4-cyclodiphosphate + Reduced flavodoxin (R10859, EC 1.17.7.3). Catalysed by (E)-4-hydroxy-3-methylbut-2-enyl-diphosphate synthase: COCSUDRAFT_27377.
7. 1-Hydroxy-2-methyl-2-butenyl 4-diphosphate <=> Isopentenyl diphosphate. 1-Hydroxy-2-methyl-2-butenyl 4-diphosphate + 2 Reduced ferredoxin + 2 H+ <=> Isopentenyl diphosphate + 2 Oxidized ferredoxin + H2O (R05884, EC 1.17.7.4). Catalysed by 4-hydroxy-3-methylbut-2-en-1-yl diphosphate reductase: COCSUDRAFT_53820.
8. Isopentenyl diphosphate <=> Dimethylallyl diphosphate (R01123, EC 5.3.3.2). Catalysed by isopentenyl-diphosphate Delta-isomerase: COCSUDRAFT_36851.

Lysine biosynthesis, DAP aminotransferase pathway, aspartate => lysine (module M00527, complete in this genome)
1. L-Aspartate <=> 4-Phospho-L-aspartate. Reaction R00480 (COCSUDRAFT_61091, COCSUDRAFT_44479), as in step 1 of module M00017.
2. 4-Phospho-L-aspartate <=> L-Aspartate 4-semialdehyde. Reaction R02291 (COCSUDRAFT_29060), as in step 2 of module M00017.
3. L-Aspartate 4-semialdehyde <=> (2S,4S)-4-Hydroxy-2,3,4,5-tetrahydrodipicolinate. L-Aspartate 4-semialdehyde + Pyruvate <=> (2S,4S)-4-Hydroxy-2,3,4,5-tetrahydrodipicolinate + H2O (R10147, EC 4.3.3.7). Catalysed by 4-hydroxy-tetrahydrodipicolinate synthase: COCSUDRAFT_27640.
4. (2S,4S)-4-Hydroxy-2,3,4,5-tetrahydrodipicolinate <=> 2,3,4,5-Tetrahydrodipicolinate. 2,3,4,5-Tetrahydrodipicolinate + NAD+ + H2O <=> (2S,4S)-4-Hydroxy-2,3,4,5-tetrahydrodipicolinate + NADH + H+ (R04198, EC 1.17.1.8). Catalysed by 4-hydroxy-tetrahydrodipicolinate reductase: COCSUDRAFT_11516. Alternatively: 2,3,4,5-Tetrahydrodipicolinate + NADP+ + H2O <=> (2S,4S)-4-Hydroxy-2,3,4,5-tetrahydrodipicolinate + NADPH + H+ (R04199, EC 1.17.1.8). Catalysed by 4-hydroxy-tetrahydrodipicolinate reductase: COCSUDRAFT_11516.
5. 2,3,4,5-Tetrahydrodipicolinate <=> LL-2,6-Diaminoheptanedioate. LL-2,6-Diaminoheptanedioate + 2-Oxoglutarate <=> 2,3,4,5-Tetrahydrodipicolinate + L-Glutamate + H2O (R07613, EC 2.6.1.83). Catalysed by LL-diaminopimelate aminotransferase: COCSUDRAFT_23979.
6. LL-2,6-Diaminoheptanedioate <=> meso-2,6-Diaminoheptanedioate (R02735, EC 5.1.1.7). Catalysed by diaminopimelate epimerase: COCSUDRAFT_34228.
7. meso-2,6-Diaminoheptanedioate <=> L-Lysine. meso-2,6-Diaminoheptanedioate <=> L-Lysine + CO2 (R00451, EC 4.1.1.20). Catalysed by diaminopimelate decarboxylase: COCSUDRAFT_37288.

Deoxyribonucleotide biosynthesis, ADP/GDP/CDP/UDP => dATP/dGTP/dCTP/dUTP (module M00053, complete in this genome)
1. ADP <=> dADP. dADP + Thioredoxin disulfide + H2O <=> Thioredoxin + ADP (R02017, EC 1.17.4.1). Catalysed by ribonucleoside-diphosphate reductase subunit M1: COCSUDRAFT_54521; ribonucleoside-diphosphate reductase subunit M2: COCSUDRAFT_12792, COCSUDRAFT_47007, COCSUDRAFT_65254.
2. dADP <=> dATP. ATP + dADP <=> ADP + dATP (R01137, EC 2.7.4.6). Catalysed by nucleoside-diphosphate kinase: COCSUDRAFT_25723, COCSUDRAFT_33687.
3. New starting compound: GDP <=> dGDP. dGDP + Thioredoxin disulfide + H2O <=> GDP + Thioredoxin (R02019, EC 1.17.4.1). Catalysed by ribonucleoside-diphosphate reductase subunit M1: COCSUDRAFT_54521; ribonucleoside-diphosphate reductase subunit M2: COCSUDRAFT_12792, COCSUDRAFT_47007, COCSUDRAFT_65254.
4. dGDP <=> dGTP. ATP + dGDP <=> ADP + dGTP (R01857, EC 2.7.4.6). Catalysed by nucleoside-diphosphate kinase: COCSUDRAFT_25723, COCSUDRAFT_33687.
5. New starting compound: CDP <=> dCDP. dCDP + Thioredoxin disulfide + H2O <=> Thioredoxin + CDP (R02024, EC 1.17.4.1). Catalysed by ribonucleoside-diphosphate reductase subunit M1: COCSUDRAFT_54521; ribonucleoside-diphosphate reductase subunit M2: COCSUDRAFT_12792, COCSUDRAFT_47007, COCSUDRAFT_65254.
6. dCDP <=> dCTP. ATP + dCDP <=> ADP + dCTP (R02326, EC 2.7.4.6). Catalysed by nucleoside-diphosphate kinase: COCSUDRAFT_25723, COCSUDRAFT_33687.
7. New starting compound: UDP <=> dUDP. dUDP + Thioredoxin disulfide + H2O <=> Thioredoxin + UDP (R02018, EC 1.17.4.1). Catalysed by ribonucleoside-diphosphate reductase subunit M1: COCSUDRAFT_54521; ribonucleoside-diphosphate reductase subunit M2: COCSUDRAFT_12792, COCSUDRAFT_47007, COCSUDRAFT_65254.
8. dUDP <=> dUTP. ATP + dUDP <=> ADP + dUTP (R02331, EC 2.7.4.6). Catalysed by nucleoside-diphosphate kinase: COCSUDRAFT_25723, COCSUDRAFT_33687.

Ascorbate biosynthesis, plants, fructose-6P => ascorbate (module M00114, complete in this genome)
1. D-Fructose 6-phosphate <=> D-Mannose 6-phosphate. D-Mannose 6-phosphate <=> D-Fructose 6-phosphate (R00772, EC 5.3.1.8). Catalysed by mannose-6-phosphate isomerase: COCSUDRAFT_30417, COCSUDRAFT_44335, COCSUDRAFT_44336.
2. D-Mannose 6-phosphate <=> D-Mannose 1-phosphate (R01818, EC 5.4.2.8). Catalysed by phosphomannomutase: COCSUDRAFT_46221, COCSUDRAFT_64649.
3. D-Mannose 1-phosphate <=> GDP-mannose. GTP + D-Mannose 1-phosphate <=> Diphosphate + GDP-mannose (R00885, EC 2.7.7.13). Catalysed by mannose-1-phosphate guanylyltransferase: COCSUDRAFT_26874.
4. GDP-mannose <=> GDP-L-galactose (R00889, EC 5.1.3.18). Catalysed by GDP-D-mannose 3', 5'-epimerase: COCSUDRAFT_52441.
5. GDP-L-galactose <=> beta-L-Galactose 1-phosphate. GDP-L-galactose + D-Mannose 1-phosphate <=> beta-L-Galactose 1-phosphate + GDP-mannose (R07678, EC 2.7.7.69). Catalysed by GDP-L-galactose phosphorylase: COCSUDRAFT_13851.
6. beta-L-Galactose 1-phosphate <=> L-Galactose. beta-L-Galactose 1-phosphate + H2O <=> L-Galactose + Orthophosphate (R07674, EC 3.1.3.93). Catalysed by inositol-phosphate phosphatase / L-galactose 1-phosphate phosphatase: COCSUDRAFT_47143; inositol-phosphate phosphatase / L-galactose 1-phosphate phosphatase / histidinol-phosphatase: COCSUDRAFT_17466.
7. L-Galactose <=> L-Galactono-1,4-lactone. L-Galactose + NAD+ <=> L-Galactono-1,4-lactone + NADH + H+ (R07675, EC 1.1.1.316). Catalysed by L-galactose dehydrogenase: COCSUDRAFT_18370, COCSUDRAFT_34922.
8. L-Galactono-1,4-lactone <=> Ascorbate. L-Galactono-1,4-lactone + 2 Ferricytochrome c <=> Ascorbate + 2 Ferrocytochrome c + 2 H+ (R00640, EC 1.3.2.3). Catalysed by L-galactono-1,4-lactone dehydrogenase: COCSUDRAFT_38144.

Shikimate pathway, phosphoenolpyruvate + erythrose-4P => chorismate (module M00022, complete in this genome)
1. Phosphoenolpyruvate + D-Erythrose 4-phosphate <=> 2-Dehydro-3-deoxy-D-arabino-heptonate 7-phosphate. Phosphoenolpyruvate + D-Erythrose 4-phosphate + H2O <=> 2-Dehydro-3-deoxy-D-arabino-heptonate 7-phosphate + Orthophosphate (R01826, EC 2.5.1.54). Catalysed by 3-deoxy-7-phosphoheptulonate synthase: COCSUDRAFT_37460, COCSUDRAFT_53136.
2. 2-Dehydro-3-deoxy-D-arabino-heptonate 7-phosphate <=> 3-Dehydroquinate. 2-Dehydro-3-deoxy-D-arabino-heptonate 7-phosphate <=> 3-Dehydroquinate + Orthophosphate (R03083, EC 4.2.3.4). Catalysed by 3-dehydroquinate synthase: COCSUDRAFT_35806.
3. 3-Dehydroquinate <=> 3-Dehydroshikimate. 3-Dehydroquinate <=> 3-Dehydroshikimate + H2O (R03084, EC 4.2.1.10). Catalysed by 3-dehydroquinate dehydratase / shikimate dehydrogenase: COCSUDRAFT_14592, COCSUDRAFT_17823.
4. 3-Dehydroshikimate <=> Shikimate. Shikimate + NADP+ <=> 3-Dehydroshikimate + NADPH + H+ (R02413, EC 1.1.1.25). Catalysed by 3-dehydroquinate dehydratase / shikimate dehydrogenase: COCSUDRAFT_14592, COCSUDRAFT_17823.
5. Shikimate <=> Shikimate 3-phosphate. ATP + Shikimate <=> ADP + Shikimate 3-phosphate (R02412, EC 2.7.1.71). Catalysed by shikimate kinase: COCSUDRAFT_17821, COCSUDRAFT_43852.
6. Shikimate 3-phosphate <=> 5-O-(1-Carboxyvinyl)-3-phosphoshikimate. Phosphoenolpyruvate + Shikimate 3-phosphate <=> Orthophosphate + 5-O-(1-Carboxyvinyl)-3-phosphoshikimate (R03460, EC 2.5.1.19). Catalysed by 3-phosphoshikimate 1-carboxyvinyltransferase: COCSUDRAFT_43409, COCSUDRAFT_63483.
7. 5-O-(1-Carboxyvinyl)-3-phosphoshikimate <=> Chorismate. 5-O-(1-Carboxyvinyl)-3-phosphoshikimate <=> Chorismate + Orthophosphate (R01714, EC 4.2.3.5). Catalysed by chorismate synthase: COCSUDRAFT_30232, COCSUDRAFT_36212.

Tryptophan biosynthesis, chorismate => tryptophan (module M00023, complete in this genome)
1. Chorismate <=> Anthranilate. Chorismate + Ammonia <=> Anthranilate + Pyruvate + H2O (R00985, EC 4.1.3.27). Catalysed by anthranilate synthase component I: COCSUDRAFT_54444; anthranilate synthase component II: COCSUDRAFT_42580. Alternatively: Chorismate + L-Glutamine <=> Anthranilate + Pyruvate + L-Glutamate (R00986, EC 4.1.3.27). Catalysed by anthranilate synthase component I: COCSUDRAFT_54444; anthranilate synthase component II: COCSUDRAFT_42580.
2. Anthranilate <=> N-(5-Phospho-D-ribosyl)anthranilate. N-(5-Phospho-D-ribosyl)anthranilate + Diphosphate <=> Anthranilate + 5-Phospho-alpha-D-ribose 1-diphosphate (R01073, EC 2.4.2.18). Catalysed by anthranilate phosphoribosyltransferase: COCSUDRAFT_12117.
3. N-(5-Phospho-D-ribosyl)anthranilate <=> 1-(2-Carboxyphenylamino)-1-deoxy-D-ribulose 5-phosphate (R03509, EC 5.3.1.24). Catalysed by phosphoribosylanthranilate isomerase: COCSUDRAFT_12245.
4. 1-(2-Carboxyphenylamino)-1-deoxy-D-ribulose 5-phosphate <=> Indoleglycerol phosphate. 1-(2-Carboxyphenylamino)-1-deoxy-D-ribulose 5-phosphate <=> Indoleglycerol phosphate + CO2 + H2O (R03508, EC 4.1.1.48). Catalysed by indole-3-glycerol phosphate synthase: COCSUDRAFT_15283.
5. Indoleglycerol phosphate <=> L-Tryptophan. L-Serine + Indoleglycerol phosphate <=> L-Tryptophan + D-Glyceraldehyde 3-phosphate + H2O (R02722, EC 4.2.1.20). Catalysed by tryptophan synthase alpha chain: COCSUDRAFT_35786; tryptophan synthase beta chain: COCSUDRAFT_54533.

Pyrimidine deoxyribonucleotide biosynthesis, UDP => dTTP (module M00938, complete in this genome)
1. UDP <=> dUDP. Reaction R02018 (COCSUDRAFT_54521, COCSUDRAFT_12792, COCSUDRAFT_47007, COCSUDRAFT_65254), as in step 7 of module M00053.
2. dUDP <=> dUTP. Reaction R02331 (COCSUDRAFT_25723, COCSUDRAFT_33687), as in step 8 of module M00053.
3. dUTP <=> dUMP. dUTP + H2O <=> dUMP + Diphosphate (R02100, EC 3.6.1.23). Catalysed by dUTP diphosphatase: COCSUDRAFT_21846.
4. dUMP <=> dTMP. dUMP + 5,10-Methylenetetrahydrofolate <=> Dihydrofolate + dTMP (R02101, EC 2.1.1.45). Catalysed by dihydrofolate reductase / thymidylate synthase: COCSUDRAFT_37014.
5. dTMP <=> dTDP. ATP + dTMP <=> ADP + dTDP (R02094, EC 2.7.4.9). Catalysed by dTMP kinase: COCSUDRAFT_48524.
6. dTDP <=> dTTP. ATP + dTDP <=> ADP + dTTP (R02093, EC 2.7.4.6). Catalysed by nucleoside-diphosphate kinase: COCSUDRAFT_25723, COCSUDRAFT_33687.

Ornithine biosynthesis, glutamate => ornithine (module M00028, complete in this genome)
1. L-Glutamate <=> N-Acetyl-L-glutamate. Acetyl-CoA + L-Glutamate <=> CoA + N-Acetyl-L-glutamate (R00259, EC 2.3.1.1). Catalysed by glutamate N-acetyltransferase / amino-acid N-acetyltransferase: COCSUDRAFT_37487; amino-acid N-acetyltransferase: COCSUDRAFT_21827.
2. N-Acetyl-L-glutamate <=> N-Acetyl-L-glutamate 5-phosphate. ATP + N-Acetyl-L-glutamate <=> ADP + N-Acetyl-L-glutamate 5-phosphate (R02649, EC 2.7.2.8). Catalysed by acetylglutamate kinase: COCSUDRAFT_12011.
3. N-Acetyl-L-glutamate 5-phosphate <=> N-Acetyl-L-glutamate 5-semialdehyde. N-Acetyl-L-glutamate 5-semialdehyde + Orthophosphate + NADP+ <=> N-Acetyl-L-glutamate 5-phosphate + NADPH + H+ (R03443, EC 1.2.1.38). Catalysed by N-acetyl-gamma-glutamyl-phosphate reductase: COCSUDRAFT_33707.
4. N-Acetyl-L-glutamate 5-semialdehyde <=> N-Acetylornithine. N-Acetylornithine + 2-Oxoglutarate <=> N-Acetyl-L-glutamate 5-semialdehyde + L-Glutamate (R02283, EC 2.6.1.11). Catalysed by acetylornithine aminotransferase: COCSUDRAFT_45784.
5. N-Acetylornithine <=> L-Ornithine. N-Acetylornithine + L-Glutamate <=> L-Ornithine + N-Acetyl-L-glutamate (R02282, EC 2.3.1.35). Catalysed by glutamate N-acetyltransferase / amino-acid N-acetyltransferase: COCSUDRAFT_37487.

Guanine ribonucleotide biosynthesis, IMP => GDP,GTP (module M00050, complete in this genome)
1. IMP <=> Xanthosine 5'-phosphate. IMP + NAD+ + H2O <=> Xanthosine 5'-phosphate + NADH + H+ (R01130, EC 1.1.1.205). Catalysed by IMP dehydrogenase: COCSUDRAFT_52588.
2. Xanthosine 5'-phosphate <=> GMP. ATP + Xanthosine 5'-phosphate + Ammonia <=> AMP + Diphosphate + GMP (R01230, EC 6.3.5.2). Catalysed by GMP synthase (glutamine-hydrolysing): COCSUDRAFT_36970. Alternatively: ATP + Xanthosine 5'-phosphate + L-Glutamine + H2O <=> AMP + Diphosphate + GMP + L-Glutamate (R01231, EC 6.3.5.2). Catalysed by GMP synthase (glutamine-hydrolysing): COCSUDRAFT_36970.
3. GMP <=> GDP. ATP + GMP <=> ADP + GDP (R00332, EC 2.7.4.8). Catalysed by guanylate kinase: COCSUDRAFT_13055, COCSUDRAFT_23884.
4. GDP <=> GTP. ATP + GDP <=> ADP + GTP (R00330, EC 2.7.4.6). Catalysed by nucleoside-diphosphate kinase: COCSUDRAFT_25723, COCSUDRAFT_33687.

Pyrimidine ribonucleotide biosynthesis, UMP => UDP/UTP,CDP/CTP (module M00052, complete in this genome)
1. UMP <=> UDP. ATP + UMP <=> ADP + UDP (R00158, EC 2.7.4.14). Catalysed by UMP-CMP kinase: COCSUDRAFT_17307, COCSUDRAFT_17599.
2. UDP <=> UTP. ATP + UDP <=> ADP + UTP (R00156, EC 2.7.4.6). Catalysed by nucleoside-diphosphate kinase: COCSUDRAFT_25723, COCSUDRAFT_33687.
3. UTP <=> CTP. ATP + UTP + Ammonia <=> ADP + Orthophosphate + CTP (R00571, EC 6.3.4.2). Catalysed by CTP synthase: COCSUDRAFT_25157. Alternatively: ATP + UTP + L-Glutamine + H2O <=> ADP + Orthophosphate + CTP + L-Glutamate (R00573, EC 6.3.4.2). Catalysed by CTP synthase: COCSUDRAFT_25157.
4. CTP <=> CDP. ATP + CDP <=> ADP + CTP (R00570, EC 2.7.4.6). Catalysed by nucleoside-diphosphate kinase: COCSUDRAFT_25723, COCSUDRAFT_33687.

NAD biosynthesis, aspartate => quinolinate => NAD (module M00115, complete in this genome)
1. L-Aspartate <=> Iminoaspartate. L-Aspartate + Oxygen <=> Iminoaspartate + Hydrogen peroxide (R00481, EC 1.4.3.16). Catalysed by L-aspartate oxidase: COCSUDRAFT_47995.
2. Iminoaspartate <=> Quinolinate. Quinolinate + 2 H2O + Orthophosphate <=> Iminoaspartate + Glycerone phosphate (R04292, EC 2.5.1.72). Catalysed by quinolinate synthase: COCSUDRAFT_23649.
3. Quinolinate <=> Nicotinate D-ribonucleotide. Nicotinate D-ribonucleotide + Diphosphate + CO2 <=> Quinolinate + 5-Phospho-alpha-D-ribose 1-diphosphate (R03348, EC 2.4.2.19). Catalysed by nicotinate-nucleotide pyrophosphorylase (carboxylating): COCSUDRAFT_20295.
4. Nicotinate D-ribonucleotide <=> Deamino-NAD+. ATP + Nicotinate D-ribonucleotide <=> Diphosphate + Deamino-NAD+ (R03005, EC 2.7.7.1, 2.7.7.18). Catalysed by nicotinamide mononucleotide adenylyltransferase: COCSUDRAFT_30844.
5. Deamino-NAD+ <=> NAD+. ATP + Deamino-NAD+ + L-Glutamine + H2O <=> AMP + Diphosphate + NAD+ + L-Glutamate (R00257, EC 6.3.5.1). Catalysed by NAD+ synthase (glutamine-hydrolysing): COCSUDRAFT_15714.

Biotin biosynthesis, pimeloyl-ACP/CoA => biotin (module M00123, complete in this genome)
1. Pimeloyl-[acyl-carrier protein] <=> 8-Amino-7-oxononanoate. Pimeloyl-[acyl-carrier protein] + L-Alanine <=> 8-Amino-7-oxononanoate + Acyl-carrier protein + CO2 (R10124, EC 2.3.1.47). Catalysed by 8-amino-7-oxononanoate synthase: COCSUDRAFT_34890, COCSUDRAFT_55900.
2. New starting compound: Pimeloyl-CoA <=> 8-Amino-7-oxononanoate. Pimeloyl-CoA + L-Alanine <=> 8-Amino-7-oxononanoate + CoA + CO2 (R03210, EC 2.3.1.47). Catalysed by 8-amino-7-oxononanoate synthase: COCSUDRAFT_34890, COCSUDRAFT_55900.
3. 8-Amino-7-oxononanoate <=> 7,8-Diaminononanoate. S-Adenosyl-L-methionine + 8-Amino-7-oxononanoate <=> S-Adenosyl-4-methylthio-2-oxobutanoate + 7,8-Diaminononanoate (R03231, EC 2.6.1.62). Catalysed by bifunctional dethiobiotin synthetase / spermidine---8-amino-7-oxononanoate transaminase: COCSUDRAFT_810.
4. 7,8-Diaminononanoate <=> Dethiobiotin. ATP + 7,8-Diaminononanoate + CO2 <=> ADP + Orthophosphate + Dethiobiotin (R03182, EC 6.3.3.3). Catalysed by bifunctional dethiobiotin synthetase / spermidine---8-amino-7-oxononanoate transaminase: COCSUDRAFT_810.
5. Dethiobiotin <=> Biotin. Dethiobiotin + Sulfur donor + 2 S-Adenosyl-L-methionine + 2 e- + 2 H+ <=> Biotin + 2 L-Methionine + 2 5'-Deoxyadenosine (R01078, EC 2.8.1.6). Catalysed by biotin synthase: COCSUDRAFT_45922.

Assimilatory sulfate reduction, sulfate => H2S (module M00176, complete in this genome)
1. Sulfate <=> Adenylyl sulfate. ATP + Sulfate <=> Diphosphate + Adenylyl sulfate (R00529, EC 2.7.7.4). Catalysed by sulfate adenylyltransferase: COCSUDRAFT_66886.
2. Adenylyl sulfate <=> 3'-Phosphoadenylyl sulfate. ATP + Adenylyl sulfate <=> ADP + 3'-Phosphoadenylyl sulfate (R00509, EC 2.7.1.25). Catalysed by adenylylsulfate kinase: COCSUDRAFT_32119.
3. 3'-Phosphoadenylyl sulfate <=> Sulfite. Thioredoxin + 3'-Phosphoadenylyl sulfate <=> Thioredoxin disulfide + Sulfite + Adenosine 3',5'-bisphosphate (R02021, EC 1.8.4.8). Catalysed by phosphoadenosine phosphosulfate reductase: COCSUDRAFT_46267.
4. Sulfite <=> Hydrogen sulfide. Hydrogen sulfide + 3 NADP+ + 3 H2O <=> Sulfite + 3 NADPH + 3 H+ (R00858, EC 1.8.1.2). Catalysed by sulfite reductase (NADPH) flavoprotein alpha-component: COCSUDRAFT_36399. Alternatively: Hydrogen sulfide + 6 Oxidized ferredoxin + 3 H2O <=> Sulfite + 6 Reduced ferredoxin + 6 H+ (R00859, EC 1.8.7.1). Catalysed by sulfite reductase (ferredoxin): COCSUDRAFT_65555.

N-glycan precursor trimming (module M00073, complete in this genome)
1. (Glc)3 (GlcNAc)2 (Man)9 (Asn)1 <=> (Glc)2 (GlcNAc)2 (Man)9 (Asn)1. H2O + G00009 <=> beta-D-Glucose + G00171 (R05979, EC 3.2.1.106). Catalysed by mannosyl-oligosaccharide glucosidase: COCSUDRAFT_65044.
2. (Glc)2 (GlcNAc)2 (Man)9 (Asn)1 <=> (Glc)1 (GlcNAc)2 (Man)9 (Asn)1. H2O + G00171 <=> D-Glucose + G00010 (R05980, EC 3.2.1.207). Catalysed by mannosyl-oligosaccharide alpha-1,3-glucosidase: COCSUDRAFT_67320.
3. (Glc)1 (GlcNAc)2 (Man)9 (Asn)1 <=> (GlcNAc)2 (Man)9 (Asn)1. H2O + G00010 <=> D-Glucose + G00011 (R05981, EC 3.2.1.207). Catalysed by mannosyl-oligosaccharide alpha-1,3-glucosidase: COCSUDRAFT_67320.
4. (GlcNAc)2 (Man)9 (Asn)1 <=> (GlcNAc)2 (Man)8 (Asn)1. H2O + G00011 <=> D-Mannose + G10694 (R06722, EC 3.2.1.209). Catalysed by endoplasmic reticulum Man9GlcNAc2 1,2-alpha-mannosidase: COCSUDRAFT_48568.
5. (GlcNAc)2 (Man)8 (Asn)1 <=> (GlcNAc)2 (Man)5 (Asn)1. G10694 + 3 H2O <=> G00012 + 3 D-Mannose (R12479, EC 3.2.1.113). Catalysed by mannosyl-oligosaccharide alpha-1,2-mannosidase: COCSUDRAFT_28682.

Fatty acid biosynthesis, initiation (module M00082, complete in this genome)
1. Acetyl-CoA <=> Malonyl-CoA. ATP + Acetyl-CoA + HCO3- <=> ADP + Orthophosphate + Malonyl-CoA (R00742, EC 6.4.1.2). Catalysed by acetyl-CoA carboxylase, biotin carboxylase subunit: COCSUDRAFT_64553; acetyl-CoA carboxylase carboxyl transferase subunit alpha: COCSUDRAFT_27575; acetyl-CoA carboxylase carboxyl transferase subunit beta: accD (CospP_p051); acetyl-CoA carboxylase biotin carboxyl carrier protein: COCSUDRAFT_65159; acetyl-CoA carboxylase / biotin carboxylase 1: COCSUDRAFT_26470.
2. Malonyl-CoA <=> Malonyl-[acyl-carrier protein]. Malonyl-CoA + Acyl-carrier protein <=> CoA + Malonyl-[acyl-carrier protein] (R01626, EC 2.3.1.39, 2.3.1.85). Catalysed by [acyl-carrier-protein] S-malonyltransferase: COCSUDRAFT_16677, COCSUDRAFT_27235; fatty acid synthase, animal type: COCSUDRAFT_42572, COCSUDRAFT_44339, COCSUDRAFT_47508, COCSUDRAFT_49000, COCSUDRAFT_58178, COCSUDRAFT_58179, COCSUDRAFT_58181.
3. From the substrate of step 1: Acetyl-CoA <=> Acetyl-[acyl-carrier protein]. Acetyl-CoA + Acyl-carrier protein <=> CoA + Acetyl-[acyl-carrier protein] (R01624, EC 2.3.1.85). Catalysed by fatty acid synthase, animal type: COCSUDRAFT_42572, COCSUDRAFT_44339, COCSUDRAFT_47508, COCSUDRAFT_49000, COCSUDRAFT_58178, COCSUDRAFT_58179, COCSUDRAFT_58181.
4. Acetyl-[acyl-carrier protein] + Malonyl-[acyl-carrier protein] <=> Acetoacetyl-[acp]. Reaction R04355 (COCSUDRAFT_42572, COCSUDRAFT_44339, COCSUDRAFT_47508, COCSUDRAFT_49000, COCSUDRAFT_58178, COCSUDRAFT_58179, COCSUDRAFT_58181, COCSUDRAFT_11277, COCSUDRAFT_54810, COCSUDRAFT_54967), as in step 1 of module M00083.
* Alternative to steps 3-4: Acetyl-CoA + Malonyl-[acyl-carrier protein] <=> Acetoacetyl-[acp]. Acetyl-CoA + Malonyl-[acyl-carrier protein] <=> Acetoacetyl-[acp] + CoA + CO2 (R10707, EC 2.3.1.180). Catalysed by 3-oxoacyl-[acyl-carrier-protein] synthase III: COCSUDRAFT_54940.

Glycogen biosynthesis, glucose-1P => glycogen/starch (module M00854, complete in this genome)
1. D-Glucose 1-phosphate <=> UDP-glucose. UTP + D-Glucose 1-phosphate <=> Diphosphate + UDP-glucose (R00289, EC 2.7.7.64, 2.7.7.9). Catalysed by UTP--glucose-1-phosphate uridylyltransferase: COCSUDRAFT_53837; UDP-sugar pyrophosphorylase: COCSUDRAFT_53808; UTP---glucose-1-phosphate uridylyltransferase: COCSUDRAFT_27155.
2. UDP-glucose <=> Amylose. UDP-glucose + Amylose <=> UDP + Amylose (R00292, EC 2.4.1.242). Catalysed by granule-bound starch synthase: COCSUDRAFT_54144.
3. From the substrate of step 1: D-Glucose 1-phosphate <=> ADP-glucose. ATP + D-Glucose 1-phosphate <=> Diphosphate + ADP-glucose (R00948, EC 2.7.7.27). Catalysed by glucose-1-phosphate adenylyltransferase: COCSUDRAFT_14582, COCSUDRAFT_28274, COCSUDRAFT_29736.
4. ADP-glucose <=> Amylose. ADP-glucose + Amylose <=> ADP + Amylose (R02421, EC 2.4.1.21, 2.4.1.242). Catalysed by starch synthase: COCSUDRAFT_14487, COCSUDRAFT_21033, COCSUDRAFT_23446, COCSUDRAFT_30877, COCSUDRAFT_34675, COCSUDRAFT_66167; granule-bound starch synthase: COCSUDRAFT_54144.
5. Amylose <=> Starch (R02110, EC 2.4.1.18). Catalysed by 1,4-alpha-glucan branching enzyme: COCSUDRAFT_25768, COCSUDRAFT_52862.

Adenine ribonucleotide biosynthesis, IMP => ADP,ATP (module M00049, complete in this genome)
1. IMP <=> N6-(1,2-Dicarboxyethyl)-AMP. GTP + IMP + L-Aspartate <=> GDP + Orthophosphate + N6-(1,2-Dicarboxyethyl)-AMP (R01135, EC 6.3.4.4). Catalysed by adenylosuccinate synthase: COCSUDRAFT_47829.
2. N6-(1,2-Dicarboxyethyl)-AMP <=> AMP. N6-(1,2-Dicarboxyethyl)-AMP <=> Fumarate + AMP (R01083, EC 4.3.2.2). Catalysed by adenylosuccinate lyase: COCSUDRAFT_43912.
3. AMP <=> ADP. ATP + AMP <=> 2 ADP (R00127, EC 2.7.4.3). Catalysed by adenylate kinase: COCSUDRAFT_17923, COCSUDRAFT_29851, COCSUDRAFT_32281, COCSUDRAFT_65858; adenylate kinase: COCSUDRAFT_16595.
4. ADP <=> ATP. ATP + NDP <=> ADP + Nucleoside triphosphate (R00331, EC 2.7.4.6). Catalysed by nucleoside-diphosphate kinase: COCSUDRAFT_25723, COCSUDRAFT_33687.

C1-unit interconversion, prokaryotes (module M00140, complete in this genome)
1. Tetrahydrofolate <=> 5,10-Methylenetetrahydrofolate. Reaction R00945 (COCSUDRAFT_59654, COCSUDRAFT_65461), as in step 6 of module M00532.
2. 5,10-Methylenetetrahydrofolate <=> 5,10-Methenyltetrahydrofolate. 5,10-Methylenetetrahydrofolate + NADP+ <=> 5,10-Methenyltetrahydrofolate + NADPH (R01220, EC 1.5.1.5). Catalysed by methylenetetrahydrofolate dehydrogenase (NADP+) / methenyltetrahydrofolate cyclohydrolase: COCSUDRAFT_26703.
3. 5,10-Methenyltetrahydrofolate <=> 10-Formyltetrahydrofolate. 5,10-Methenyltetrahydrofolate + H2O <=> 10-Formyltetrahydrofolate + H+ (R01655, EC 3.5.4.9). Catalysed by methylenetetrahydrofolate dehydrogenase (NADP+) / methenyltetrahydrofolate cyclohydrolase: COCSUDRAFT_26703.
4. 10-Formyltetrahydrofolate <=> Tetrahydrofolate. Tetrahydrofolate + Formate + ATP <=> ADP + Orthophosphate + 10-Formyltetrahydrofolate (R00943, EC 6.3.4.3). Catalysed by formate--tetrahydrofolate ligase: COCSUDRAFT_52184.

Glycine cleavage system (module M00621, complete in this genome)
1. Glycine + Lipoylprotein <=> [Protein]-S8-aminomethyldihydrolipoyllysine + CO2 (R03425, EC 1.4.4.2). Catalysed by glycine cleavage system P protein (glycine dehydrogenase): COCSUDRAFT_52793.
2. [Protein]-S8-aminomethyldihydrolipoyllysine + Tetrahydrofolate <=> Dihydrolipoylprotein + 5,10-Methylenetetrahydrofolate + Ammonia (R04125, EC 2.1.2.10). Catalysed by glycine cleavage system T protein (aminomethyltransferase): COCSUDRAFT_28888.
3. Dihydrolipoylprotein <=> Lipoylprotein. Dihydrolipoylprotein + NAD+ <=> Lipoylprotein + NADH + H+ (R03815, EC 1.8.1.4). Catalysed by dihydrolipoyl dehydrogenase: COCSUDRAFT_35270, COCSUDRAFT_67663.
4. From the substrate of step 2: Glycine + Tetrahydrofolate <=> Ammonia + 5,10-Methylenetetrahydrofolate. Reaction R01221 (COCSUDRAFT_52793, COCSUDRAFT_35270, COCSUDRAFT_67663, COCSUDRAFT_28888, COCSUDRAFT_17602), as in step 10 of module M00532.

Leucine biosynthesis, 2-oxoisovalerate => 2-oxoisocaproate (module M00432, complete in this genome)
1. 3-Methyl-2-oxobutanoic acid + Acetyl-CoA <=> alpha-Isopropylmalate. alpha-Isopropylmalate + CoA <=> Acetyl-CoA + 3-Methyl-2-oxobutanoic acid + H2O (R01213, EC 2.3.3.13). Catalysed by 2-isopropylmalate synthase: COCSUDRAFT_53294.
2. alpha-Isopropylmalate => (2R,3S)-3-Isopropylmalate. alpha-Isopropylmalate <=> 2-Isopropylmaleate + H2O (R03968, EC 4.2.1.33). Catalysed by 3-isopropylmalate/(R)-2-methylmalate dehydratase large subunit: COCSUDRAFT_32663; 3-isopropylmalate/(R)-2-methylmalate dehydratase small subunit: COCSUDRAFT_11411. Then: (2R,3S)-3-Isopropylmalate <=> 2-Isopropylmaleate + H2O (R04001, EC 4.2.1.33). Catalysed by 3-isopropylmalate/(R)-2-methylmalate dehydratase large subunit: COCSUDRAFT_32663; 3-isopropylmalate/(R)-2-methylmalate dehydratase small subunit: COCSUDRAFT_11411.
